Isoquinoline alkaloid biosynthesis in Candidatus Nitrospira defluvii
Subsystem of Path2Models BMID000000141150, a genome-scale metabolic model of Candidatus Nitrospira defluvii. It holds 3 reactions and 3 genes.
The model assigns no subsystems; reactions are grouped by the KEGG pathway of their KEGG reaction, so a group may be only a fragment of its pathway. Arrows are two-way because the pipeline did not curate directions.

- 2-oxoglutarate + L-tyrosine zwitterion <=> 3-(4-hydroxyphenyl)pyruvate + L-glutamate in the intracellular. L-tyrosine:2-oxoglutarate aminotransferase (EC 2.6.1.1, 2.6.1.5, 2.6.1.57, 2.6.1.9), encoded by NIDE2567 or NIDE0420.
- H(+) + H2O + dioxygen + L-tyrosine zwitterion <=> H(+) + NH4(+) + 3-(4-hydroxyphenyl)pyruvate + hydrogen peroxide in the intracellular. L-Tyrosine:oxygen oxidoreductase (deaminating) (EC 1.4.3.2), encoded by NIDE0420 or NIDE2567.
- H2O + dopamine + dioxygen <=> 3,4-dihydroxyphenylacetaldehyde + NH4(+) + hydrogen peroxide in the intracellular. 4-(2-Aminoethyl)-1,2-benzenediol:oxygen oxidoreductase(deaminating)(flavin-containing) (EC 1.4.3.21, 1.4.3.4, 1.4.3.6, 1.4.9.2), encoded by MetaCyc_GI4U_2544_MONOMER.